One subsystem of bin_196 (David-Lee86/min-com-choc), a genome-scale metabolic model of an organism or community that the file does not name: 5 reactions and 3 genes.

- S-adenosyl-L-methionine + a demethylated methyl donor → S-adenosyl-L-homocysteine + a methylated methyl donor + H+ in the cytosol. RXN-7605, no gene assigned.
- S-adenosyl-L-homocysteine + H2O → S-ribosyl-L-homocysteine + adenine in the cytosol. S-Adenosyl-L-homocysteine homocysteinylribohydrolase, encoded by bin_196_contig33_6965_7663_-.
- S-ribosyl-L-homocysteine → L-homocysteine + autoinducer 2 in the cytosol. S-(5-deoxy-D-ribos-5-yl)-L-homocysteine homocysteine-lyase, encoded by (bin_196_contig96_21934_22239_-) or (bin_196_contig96_21788_21916_-).
- autoinducer 2 → (2R,4S)-2-methyl-2,4-dihydroxydihydrofuran-3-one in the cytosol. RXN-10015, no gene assigned.
- (2R,4S)-2-methyl-2,4-dihydroxydihydrofuran-3-one + H2O → (2R,4S)-2-methyl-2,3,3,4-tetrahydroxytetrahydrofuran in the cytosol. RXN-10017, no gene assigned.

Subsystem: autoinducer AI-2 biosynthesis I